# O-Antigen nucleotide sugar biosynthesis - Pseudomonas sp. AN-1
KEGG pathway psao00541
Organism: Pseudomonas sp. AN-1 (Prokaryotes > Bacteria > other Gammaproteobacteria > Pseudomonas)
The steps and any description are KEGG's general ones. This genome's genes are matched to them by orthology.
Only part of this genome's gene assignments is listed here.
Class: Metabolism > Glycan biosynthesis and metabolism

CMP-KDO biosynthesis, ribulose-5P => CMP-KDO (module M00063, complete in this genome)
1. D-Ribulose 5-phosphate <=> D-Arabinose 5-phosphate. D-Arabinose 5-phosphate <=> D-Ribulose 5-phosphate (R01530, EC 5.3.1.13). Catalysed by arabinose-5-phosphate isomerase: SK095_19405.
2. D-Arabinose 5-phosphate => 3-Deoxy-D-manno-octulosonate 8-phosphate. 3-Deoxy-D-manno-octulosonate 8-phosphate + Orthophosphate <=> Phosphoenolpyruvate + D-Arabinose 5-phosphate + H2O (R03254, EC 2.5.1.55). Catalysed by 2-dehydro-3-deoxyphosphooctonate aldolase (KDO 8-P synthase): kdsA (SK095_00230).
3. 3-Deoxy-D-manno-octulosonate 8-phosphate => 3-Deoxy-D-manno-octulosonate. 3-Deoxy-D-manno-octulosonate 8-phosphate + H2O <=> 3-Deoxy-D-manno-octulosonate + Orthophosphate (R03350, EC 3.1.3.45). Catalysed by 3-deoxy-D-manno-octulosonate 8-phosphate phosphatase (KDO 8-P phosphatase): SK095_19400.
4. 3-Deoxy-D-manno-octulosonate => CMP-3-deoxy-D-manno-octulosonate. CTP + 3-Deoxy-D-manno-octulosonate <=> Diphosphate + CMP-3-deoxy-D-manno-octulosonate (R03351, EC 2.7.7.38). Catalysed by 3-deoxy-manno-octulosonate cytidylyltransferase (CMP-KDO synthetase): kdsB (SK095_00960).

dTDP-L-Rha biosynthesis, Glc-1P => dTDP-L-Rha (module M00793, complete in this genome)
1. D-Glucose 1-phosphate => dTDP-glucose. dTTP + D-Glucose 1-phosphate <=> Diphosphate + dTDP-glucose (R02328, EC 2.7.7.24). Catalysed by glucose-1-phosphate thymidylyltransferase: rfbA (SK095_08435), rfbA (SK095_18550).
2. dTDP-glucose => dTDP-4-oxo-6-deoxy-D-glucose. dTDP-glucose <=> dTDP-4-oxo-6-deoxy-D-glucose + H2O (R06513, EC 4.2.1.46). Catalysed by dTDP-glucose 4,6-dehydratase: rfbB (SK095_08430), rfbB (SK095_18585).
3. dTDP-4-oxo-6-deoxy-D-glucose <=> dTDP-4-dehydro-beta-L-rhamnose (R06514, EC 5.1.3.13). Catalysed by dTDP-4-dehydrorhamnose 3,5-epimerase: rfbC (SK095_13280).
4. dTDP-4-dehydro-beta-L-rhamnose => dTDP-L-rhamnose. dTDP-L-rhamnose + NADP+ <=> dTDP-4-dehydro-beta-L-rhamnose + NADPH + H+ (R02777, EC 1.1.1.133). Catalysed by dTDP-4-dehydrorhamnose reductase: rfbD (SK095_13285), SK095_16635.

UDP-L-FucNAc biosynthesis, UDP-GlcNAc => UDP-L-FucNAc (module M00923, complete in this genome)
1. UDP-N-acetyl-alpha-D-glucosamine => UDP-2-acetamido-2,6-dideoxy-beta-L-arabino-hexos-4-ulose. UDP-N-acetyl-alpha-D-glucosamine <=> UDP-2-acetamido-2,6-dideoxy-beta-L-arabino-hexos-4-ulose + H2O (R09697, EC 4.2.1.115). Catalysed by UDP-N-acetylglucosamine 4,6-dehydratase: SK095_08470.
2. UDP-2-acetamido-2,6-dideoxy-beta-L-arabino-hexos-4-ulose <=> UDP-2-acetamido-2,6-dideoxy-beta-L-lyxo-4-hexulose (R12553, EC 1.1.1.367). Catalysed by UDP-2-acetamido-2,6-beta-L-arabino-hexul-4-ose reductase: SK095_08475.
3. UDP-2-acetamido-2,6-dideoxy-beta-L-lyxo-4-hexulose => UDP-2-acetamido-2,6-dideoxy-beta-L-talose. UDP-2-acetamido-2,6-dideoxy-beta-L-lyxo-4-hexulose + NADPH + H+ <=> UDP-2-acetamido-2,6-dideoxy-beta-L-talose + NADP+ (R12552, EC 1.1.1.367). Catalysed by UDP-2-acetamido-2,6-beta-L-arabino-hexul-4-ose reductase: SK095_08475.
4. UDP-2-acetamido-2,6-dideoxy-beta-L-talose <=> UDP-N-acetyl-beta-L-fucosamine (R10676, EC 5.1.3.28). Catalysed by UDP-N-acetyl-L-fucosamine synthase: wecB (SK095_08480).

UDP-GalNAcA biosynthesis, UDP-GlcNAc => UDP-GalNAcA (module M01036, complete in this genome)
1. UDP-N-acetyl-alpha-D-glucosamine => UDP-N-acetyl-2-amino-2-deoxy-D-glucuronate. UDP-N-acetyl-alpha-D-glucosamine + 2 NAD+ + H2O <=> UDP-N-acetyl-2-amino-2-deoxy-D-glucuronate + 2 NADH + 2 H+ (R00421, EC 1.1.1.136). Catalysed by UDP-N-acetyl-D-glucosamine/UDP-N-acetyl-D-galactosamine dehydrogenase: tviB (SK095_08280).
2. UDP-N-acetyl-2-amino-2-deoxy-D-glucuronate <=> UDP-N-acetyl-D-galactosaminuronic acid (R08706, EC 5.1.3.45). Catalysed by UDP-N-acetylglucosamine/UDP-N-acetyl-alpha-D-glucosaminouronate 4-epimerase: SK095_08285.
3. From the substrate of step 1: UDP-N-acetyl-alpha-D-glucosamine <=> UDP-N-acetyl-D-galactosamine (R00418, EC 5.1.3.7). Catalysed by UDP-N-acetylglucosamine/UDP-N-acetyl-alpha-D-glucosaminouronate 4-epimerase: SK095_08285.
4. UDP-N-acetyl-D-galactosamine => UDP-N-acetyl-D-galactosaminuronic acid. UDP-N-acetyl-D-galactosamine + 2 NAD+ + H2O <=> UDP-N-acetyl-D-galactosaminuronic acid + 2 NADH + 2 H+ (R06894, EC 1.1.1.-). Catalysed by UDP-N-acetyl-D-glucosamine/UDP-N-acetyl-D-galactosamine dehydrogenase: tviB.

GDP-L-Col biosynthesis, GDP-Man => GDP-L-Col (module M01017, complete in this genome)
1. GDP-mannose => GDP-4-dehydro-6-deoxy-D-mannose. GDP-mannose <=> GDP-4-dehydro-6-deoxy-D-mannose + H2O (R00888, EC 4.2.1.47). Catalysed by GDPmannose 4,6-dehydratase: gmd (SK095_18580).
2. GDP-4-dehydro-6-deoxy-D-mannose => GDP-4-dehydro-3,6-dideoxy-alpha-D-mannose. GDP-4-dehydro-6-deoxy-D-mannose + L-Glutamate <=> GDP-4-dehydro-3,6-dideoxy-alpha-D-mannose + 2-Oxoglutarate + Ammonia (R11409, EC 4.2.1.168). Catalysed by GDP-4-dehydro-6-deoxy-alpha-D-mannose 3-dehydratase: SK095_18570.
3. GDP-4-dehydro-3,6-dideoxy-alpha-D-mannose => GDP-beta-L-colitose. GDP-beta-L-colitose + NAD+ <=> GDP-4-dehydro-3,6-dideoxy-alpha-D-mannose + NADH + H+ (R10420, EC 1.1.1.356). Catalysed by GDP-L-colitose synthase: SK095_18575. Alternatively: GDP-beta-L-colitose + NADP+ <=> GDP-4-dehydro-3,6-dideoxy-alpha-D-mannose + NADPH + H+ (R10421, EC 1.1.1.356). Catalysed by GDP-L-colitose synthase: SK095_18575.

UDP-QuiNAc biosynthesis, UDP-GlcNAc => UDP-QuiNAc (module M01009, complete in this genome)
1. UDP-N-acetyl-alpha-D-glucosamine => UDP-2-acetamido-4-dehydro-2,6-dideoxyglucose. UDP-N-acetyl-alpha-D-glucosamine <=> UDP-2-acetamido-4-dehydro-2,6-dideoxyglucose + H2O (R10266, EC 4.2.1.135). Catalysed by UDP-N-acetylglucosamine 4,6-dehydratase: SK095_08380, SK095_08505.
2. UDP-2-acetamido-4-dehydro-2,6-dideoxyglucose => UDP-2-acetamido-2,6-dideoxy-alpha-D-glucose. UDP-2-acetamido-4-dehydro-2,6-dideoxyglucose + NADPH + H+ <=> UDP-2-acetamido-2,6-dideoxy-alpha-D-glucose + NADP+ (R12556, EC 1.1.1.426). Catalysed by UDP-N-acetyl-alpha-D-quinovosamine dehydrogenase: SK095_08490. Alternatively: UDP-2-acetamido-4-dehydro-2,6-dideoxyglucose + NADH + H+ <=> UDP-2-acetamido-2,6-dideoxy-alpha-D-glucose + NAD+ (R12760, EC 1.1.1.426). Catalysed by UDP-N-acetyl-alpha-D-quinovosamine dehydrogenase: SK095_08490.

ADP-LDmanHep biosynthesis, sedoheptulose-7P => ADP-LDmanHep (module M00064, partly present)
1. Sedoheptulose 7-phosphate <=> D-glycero-beta-D-manno-Heptose 7-phosphate (R05645, EC 5.3.1.28). Catalysed by D-sedoheptulose 7-phosphate isomerase: SK095_19580.
2. D-glycero-beta-D-manno-Heptose 7-phosphate => D-glycero-beta-D-manno-Heptose 1,7-bisphosphate. ATP + D-glycero-beta-D-manno-Heptose 7-phosphate <=> ADP + D-glycero-beta-D-manno-Heptose 1,7-bisphosphate (R05646, EC 2.7.1.167). Catalysed by D-beta-D-heptose 7-phosphate kinase / D-beta-D-heptose 1-phosphate adenosyltransferase: hldE (SK095_18610).
3. D-glycero-beta-D-manno-Heptose 1,7-bisphosphate => D-glycero-beta-D-manno-Heptose 1-phosphate. D-glycero-beta-D-manno-Heptose 1,7-bisphosphate + H2O <=> D-glycero-beta-D-manno-Heptose 1-phosphate + Orthophosphate (R05647, EC 3.1.3.82). Catalysed by D-glycero-D-manno-heptose 1,7-bisphosphate phosphatase: gmhB (SK095_14805).
4. D-glycero-beta-D-manno-Heptose 1-phosphate => ADP-D-glycero-beta-D-manno-heptose. ATP + D-glycero-beta-D-manno-Heptose 1-phosphate <=> Diphosphate + ADP-D-glycero-beta-D-manno-heptose (R05644, EC 2.7.7.70). Catalysed by D-beta-D-heptose 7-phosphate kinase / D-beta-D-heptose 1-phosphate adenosyltransferase: hldE.
5. ADP-D-glycero-beta-D-manno-heptose => ADP-L-glycero-beta-D-manno-heptose. Reaction R05176.

UDP-ManNAc3NAcA biosynthesis, UDP-GlcNAc => UDP-ManNAc3NAcA (module M01035, partly present)
1. UDP-N-acetyl-alpha-D-glucosamine => UDP-N-acetyl-2-amino-2-deoxy-D-glucuronate. Reaction R00421 (tviB), as in step 1 of module M01036.
2. UDP-N-acetyl-2-amino-2-deoxy-D-glucuronate => UDP-2-acetamido-2-deoxy-alpha-D-ribo-hex-3-uluronate. UDP-N-acetyl-2-amino-2-deoxy-D-glucuronate + NAD+ <=> UDP-2-acetamido-2-deoxy-alpha-D-ribo-hex-3-uluronate + NADH + H+ (R10140, EC 1.1.1.335). Catalysed by UDP-N-acetyl-2-amino-2-deoxyglucuronate dehydrogenase: SK095_08290.
3. UDP-2-acetamido-2-deoxy-alpha-D-ribo-hex-3-uluronate => UDP-2-acetamido-3-amino-2,3-dideoxy-alpha-D-glucuronate. UDP-2-acetamido-2-deoxy-alpha-D-ribo-hex-3-uluronate + L-Glutamate <=> UDP-2-acetamido-3-amino-2,3-dideoxy-alpha-D-glucuronate + 2-Oxoglutarate (R10141, EC 2.6.1.98). Catalysed by UDP-2-acetamido-2-deoxy-ribo-hexuluronate aminotransferase: SK095_08345.
4. UDP-2-acetamido-3-amino-2,3-dideoxy-alpha-D-glucuronate => UDP-2,3-diacetamido-2,3-dideoxy-alpha-D-glucuronate. Acetyl-CoA + UDP-2-acetamido-3-amino-2,3-dideoxy-alpha-D-glucuronate <=> CoA + UDP-2,3-diacetamido-2,3-dideoxy-alpha-D-glucuronate (R10100, EC 2.3.1.201). Catalysed by UDP-2-acetamido-3-amino-2,3-dideoxy-glucuronate N-acetyltransferase: wbpD (SK095_08295).
5. UDP-2,3-diacetamido-2,3-dideoxy-alpha-D-glucuronate => UDP-2,3-diacetamido-2,3-dideoxy-alpha-D-mannuronate. Reaction R09600.

GDP-DDmanHep biosynthesis, sedoheptulose-7P => GDP-DDmanHep (module M01028, partly present)
1. Sedoheptulose 7-phosphate <=> D-glycero-alpha-D-manno-Heptose 7-phosphate (R09769, EC 5.3.1.28). Catalysed by D-sedoheptulose 7-phosphate isomerase: SK095_19580.
2. D-glycero-alpha-D-manno-Heptose 7-phosphate => D-glycero-alpha-D-manno-Heptose 1,7-bisphosphate. Reaction R09770.
3. D-glycero-alpha-D-manno-Heptose 1,7-bisphosphate => D-glycero-alpha-D-manno-Heptose 1-phosphate. D-glycero-alpha-D-manno-Heptose 1,7-bisphosphate + H2O <=> D-glycero-alpha-D-manno-Heptose 1-phosphate + Orthophosphate (R09771, EC 3.1.3.83). Catalysed by D-glycero-D-manno-heptose 1,7-bisphosphate phosphatase: gmhB.
4. D-glycero-alpha-D-manno-Heptose 1-phosphate => GDP-D-glycero-alpha-D-manno-heptose. Reaction R09772.

Further reactions
  UDP-glucose => UDP-glucuronate. UDP-glucose + H2O + 2 NAD+ <=> UDP-glucuronate + 2 NADH + 2 H+ (R00286, EC 1.1.1.22). Catalysed by UDPglucose 6-dehydrogenase: SK095_08425, SK095_19795.
  CDP-4-dehydro-6-deoxy-D-glucose => CDP-4-dehydro-3,6-dideoxy-D-glucose. CDP-4-dehydro-3,6-dideoxy-D-glucose + NAD+ + H2O <=> CDP-4-dehydro-6-deoxy-D-glucose + NADH + H+ (R03391, EC 1.17.1.1). Catalysed by CDP-4-dehydro-6-deoxyglucose reductase, E3: SK095_16035.
  CDP-4-dehydro-6-deoxy-D-glucose => CDP-4-dehydro-3,6-dideoxy-D-glucose. CDP-4-dehydro-3,6-dideoxy-D-glucose + NADP+ + H2O <=> CDP-4-dehydro-6-deoxy-D-glucose + NADPH + H+ (R03392, EC 1.17.1.1). Catalysed by CDP-4-dehydro-6-deoxyglucose reductase, E3: SK095_16035.
  dTDP-4-oxo-6-deoxy-D-glucose => dTDP-4-amino-4,6-dideoxy-D-galactose. dTDP-4-amino-4,6-dideoxy-D-galactose + 2-Oxoglutarate <=> dTDP-4-oxo-6-deoxy-D-glucose + L-Glutamate (R04438, EC 2.6.1.59). Catalysed by dTDP-4-amino-4,6-dideoxygalactose transaminase: rffA (SK095_08450).
  dTDP-4-amino-4,6-dideoxy-D-glucose => dTDP-4-acetamido-4,6-dideoxy-D-glucose. Acetyl-CoA + dTDP-4-amino-4,6-dideoxy-D-glucose <=> CoA + dTDP-4-acetamido-4,6-dideoxy-D-glucose (R10174, EC 2.3.1.209). Catalysed by dTDP-4-amino-4,6-dideoxy-D-glucose acyltransferase: SK095_08445.
  D-Mannose 1-phosphate <=> GDP-mannose. GTP + D-Mannose 1-phosphate <=> Diphosphate + GDP-mannose (R00885, EC 2.7.7.13). Catalysed by mannose-1-phosphate guanylyltransferase: SK095_18560.
  D-Glucose 1-phosphate <=> UDP-glucose. UTP + D-Glucose 1-phosphate <=> Diphosphate + UDP-glucose (R00289, EC 2.7.7.9). Catalysed by UTP--glucose-1-phosphate uridylyltransferase: galU (SK095_04100), galU (SK095_08525).
  N-Acetyl-alpha-D-glucosamine 1-phosphate => UDP-N-acetyl-alpha-D-glucosamine. UTP + N-Acetyl-alpha-D-glucosamine 1-phosphate <=> Diphosphate + UDP-N-acetyl-alpha-D-glucosamine (R00416, EC 2.7.7.23). Catalysed by bifunctional UDP-N-acetylglucosamine pyrophosphorylase / glucosamine-1-phosphate N-acetyltransferase: glmU (SK095_15040).

Modules complete in this genome
  CMP-KDO biosynthesis, ribulose-5P => CMP-KDO (M00063)
  dTDP-L-Rha biosynthesis, Glc-1P => dTDP-L-Rha (M00793)
  UDP-L-FucNAc biosynthesis, UDP-GlcNAc => UDP-L-FucNAc (M00923)
  UDP-GalNAcA biosynthesis, UDP-GlcNAc => UDP-GalNAcA (M01036)
  GDP-L-Col biosynthesis, GDP-Man => GDP-L-Col (M01017)
  UDP-QuiNAc biosynthesis, UDP-GlcNAc => UDP-QuiNAc (M01009)
